Path2Models BMID000000140499: Arginine and proline metabolism (part 10 of 11)
Organism: Bacillus cereus (strain AH820)
58 reactions and 5814 genes.
The model assigns no subsystems; reactions are grouped by the KEGG pathway of their KEGG reaction, so a group may be only a fragment of its pathway. Arrows are two-way because the pipeline did not curate directions.

reaction | equation | compartment | EC | gene rule | PMID
(continued) or MetaCyc_GHSL_1385_MONOMER_4816 or MetaCyc_GHSL_1385_MONOMER_4817 or MetaCyc_GHSL_1385_MONOMER_4818 or MetaCyc_GHSL_1385_MONOMER_4819 or MetaCyc_GHSL_1385_MONOMER_4820 or MetaCyc_GHSL_1385_MONOMER_4821 or MetaCyc_GHSL_1385_MONOMER_4822 or MetaCyc_GHSL_1385_MONOMER_4823 or MetaCyc_GHSL_1385_MONOMER_4824 or MetaCyc_GHSL_1385_MONOMER_4825 or MetaCyc_GHSL_1385_MONOMER_4826 or MetaCyc_GHSL_1385_MONOMER_4827 or MetaCyc_GHSL_1385_MONOMER_4828 or MetaCyc_GHSL_1385_MONOMER_4829 or MetaCyc_GHSL_1385_MONOMER_4830 or MetaCyc_GHSL_1385_MONOMER_4831 or MetaCyc_GHSL_1385_MONOMER_4832 or MetaCyc_GHSL_1385_MONOMER_4833 or MetaCyc_GHSL_1385_MONOMER_4834 or MetaCyc_GHSL_1385_MONOMER_4835 or MetaCyc_GHSL_1385_MONOMER_4836 or MetaCyc_GHSL_1385_MONOMER_4837 or MetaCyc_GHSL_1385_MONOMER_4838 or MetaCyc_GHSL_1385_MONOMER_4839 or MetaCyc_GHSL_1385_MONOMER_4840 or MetaCyc_GHSL_1385_MONOMER_4841 or MetaCyc_GHSL_1385_MONOMER_4842 or MetaCyc_GHSL_1385_MONOMER_4843 or MetaCyc_GHSL_1385_MONOMER_4844 or MetaCyc_GHSL_1385_MONOMER_4845 or MetaCyc_GHSL_1385_MONOMER_4846 or MetaCyc_GHSL_1385_MONOMER_4847 or MetaCyc_GHSL_1385_MONOMER_4848 or MetaCyc_GHSL_1385_MONOMER_4849 or MetaCyc_GHSL_1385_MONOMER_4850 or MetaCyc_GHSL_1385_MONOMER_4851 or MetaCyc_GHSL_1385_MONOMER_4852 or MetaCyc_GHSL_1385_MONOMER_4853 or MetaCyc_GHSL_1385_MONOMER_4854 or MetaCyc_GHSL_1385_MONOMER_4855 or MetaCyc_GHSL_1385_MONOMER_4856 or MetaCyc_GHSL_1385_MONOMER_4857 or MetaCyc_GHSL_1385_MONOMER_4858 or MetaCyc_GHSL_1385_MONOMER_4859 or MetaCyc_GHSL_1385_MONOMER_4860 or MetaCyc_GHSL_1385_MONOMER_4861 or MetaCyc_GHSL_1385_MONOMER_4862 or MetaCyc_GHSL_1385_MONOMER_4863 or MetaCyc_GHSL_1385_MONOMER_4864 or MetaCyc_GHSL_1385_MONOMER_4865 or MetaCyc_GHSL_1385_MONOMER_4866 or MetaCyc_GHSL_1385_MONOMER_4867 or MetaCyc_GHSL_1385_MONOMER_4868 or MetaCyc_GHSL_1385_MONOMER_4869 or MetaCyc_GHSL_1385_MONOMER_4870 or MetaCyc_GHSL_1385_MONOMER_4871 or MetaCyc_GHSL_1385_MONOMER_4872 or MetaCyc_GHSL_1385_MONOMER_4873 or MetaCyc_GHSL_1385_MONOMER_4874 or MetaCyc_GHSL_1385_MONOMER_4875 or MetaCyc_GHSL_1385_MONOMER_4876 or MetaCyc_GHSL_1385_MONOMER_4877 or MetaCyc_GHSL_1385_MONOMER_4878 or MetaCyc_GHSL_1385_MONOMER_4879 or MetaCyc_GHSL_1385_MONOMER_4880 or MetaCyc_GHSL_1385_MONOMER_4881 or MetaCyc_GHSL_1385_MONOMER_4882 or MetaCyc_GHSL_1385_MONOMER_4883 or MetaCyc_GHSL_1385_MONOMER_4884 or MetaCyc_GHSL_1385_MONOMER_4885 or MetaCyc_GHSL_1385_MONOMER_4886 or MetaCyc_GHSL_1385_MONOMER_4887 or MetaCyc_GHSL_1385_MONOMER_4888 or MetaCyc_GHSL_1385_MONOMER_4889 or MetaCyc_GHSL_1385_MONOMER_4890 or MetaCyc_GHSL_1385_MONOMER_4891 or MetaCyc_GHSL_1385_MONOMER_4892 or MetaCyc_GHSL_1385_MONOMER_4893 or MetaCyc_GHSL_1385_MONOMER_4894 or MetaCyc_GHSL_1385_MONOMER_4895 or MetaCyc_GHSL_1385_MONOMER_4896 or MetaCyc_GHSL_1385_MONOMER_4897 or MetaCyc_GHSL_1385_MONOMER_4898 or MetaCyc_GHSL_1385_MONOMER_4899 or MetaCyc_GHSL_1385_MONOMER_4900 or MetaCyc_GHSL_1385_MONOMER_4901 or MetaCyc_GHSL_1385_MONOMER_4902 or MetaCyc_GHSL_1385_MONOMER_4903 or MetaCyc_GHSL_1385_MONOMER_4904 or MetaCyc_GHSL_1385_MONOMER_4905 or MetaCyc_GHSL_1385_MONOMER_4906 or MetaCyc_GHSL_1385_MONOMER_4907 or MetaCyc_GHSL_1385_MONOMER_4908 or MetaCyc_GHSL_1385_MONOMER_4909 or MetaCyc_GHSL_1385_MONOMER_4910 or MetaCyc_GHSL_1385_MONOMER_4911 or MetaCyc_GHSL_1385_MONOMER_4912 or MetaCyc_GHSL_1385_MONOMER_4913 or MetaCyc_GHSL_1385_MONOMER_4914 or MetaCyc_GHSL_1385_MONOMER_4915 or MetaCyc_GHSL_1385_MONOMER_4916 or MetaCyc_GHSL_1385_MONOMER_4917 or MetaCyc_GHSL_1385_MONOMER_4918 or MetaCyc_GHSL_1385_MONOMER_4919 or MetaCyc_GHSL_1385_MONOMER_4920 or MetaCyc_GHSL_1385_MONOMER_4921 or MetaCyc_GHSL_1385_MONOMER_4922 or MetaCyc_GHSL_1385_MONOMER_4923 or MetaCyc_GHSL_1385_MONOMER_4924 or MetaCyc_GHSL_1385_MONOMER_4925 or MetaCyc_GHSL_1385_MONOMER_4926 or MetaCyc_GHSL_1385_MONOMER_4927 or MetaCyc_GHSL_1385_MONOMER_4928 or MetaCyc_GHSL_1385_MONOMER_4929 or MetaCyc_GHSL_1385_MONOMER_4930 or MetaCyc_GHSL_1385_MONOMER_4931 or MetaCyc_GHSL_1385_MONOMER_4932 or MetaCyc_GHSL_1385_MONOMER_4933 or MetaCyc_GHSL_1385_MONOMER_4934 or MetaCyc_GHSL_1385_MONOMER_4935 or MetaCyc_GHSL_1385_MONOMER_4936 or MetaCyc_GHSL_1385_MONOMER_4937 or MetaCyc_GHSL_1385_MONOMER_4938 or MetaCyc_GHSL_1385_MONOMER_4939 or MetaCyc_GHSL_1385_MONOMER_4940 or MetaCyc_GHSL_1385_MONOMER_4941 or MetaCyc_GHSL_1385_MONOMER_4942 or MetaCyc_GHSL_1385_MONOMER_4943 or MetaCyc_GHSL_1385_MONOMER_4944 or MetaCyc_GHSL_1385_MONOMER_4945 or MetaCyc_GHSL_1385_MONOMER_4946 or MetaCyc_GHSL_1385_MONOMER_4947 or MetaCyc_GHSL_1385_MONOMER_4948 or MetaCyc_GHSL_1385_MONOMER_4949 or MetaCyc_GHSL_1385_MONOMER_4950 or MetaCyc_GHSL_1385_MONOMER_4951 or MetaCyc_GHSL_1385_MONOMER_4952 or MetaCyc_GHSL_1385_MONOMER_4953 or MetaCyc_GHSL_1385_MONOMER_4954 or MetaCyc_GHSL_1385_MONOMER_4955 or MetaCyc_GHSL_1385_MONOMER_4956 or MetaCyc_GHSL_1385_MONOMER_4957 or MetaCyc_GHSL_1385_MONOMER_4958 or MetaCyc_GHSL_1385_MONOMER_4959 or MetaCyc_GHSL_1385_MONOMER_4960 or MetaCyc_GHSL_1385_MONOMER_4961 or MetaCyc_GHSL_1385_MONOMER_4962 or MetaCyc_GHSL_1385_MONOMER_4963 or MetaCyc_GHSL_1385_MONOMER_4964 or MetaCyc_GHSL_1385_MONOMER_4965 or MetaCyc_GHSL_1385_MONOMER_4966 or MetaCyc_GHSL_1385_MONOMER_4967 or MetaCyc_GHSL_1385_MONOMER_4968 or MetaCyc_GHSL_1385_MONOMER_4969 or MetaCyc_GHSL_1385_MONOMER_4970 or MetaCyc_GHSL_1385_MONOMER_4971 or MetaCyc_GHSL_1385_MONOMER_4972 or MetaCyc_GHSL_1385_MONOMER_4973 or MetaCyc_GHSL_1385_MONOMER_4974 or MetaCyc_GHSL_1385_MONOMER_4975 or MetaCyc_GHSL_1385_MONOMER_4976 or MetaCyc_GHSL_1385_MONOMER_4977 or MetaCyc_GHSL_1385_MONOMER_4978 or MetaCyc_GHSL_1385_MONOMER_4979 or MetaCyc_GHSL_1385_MONOMER_4980 or MetaCyc_GHSL_1385_MONOMER_4981 or MetaCyc_GHSL_1385_MONOMER_4982 or MetaCyc_GHSL_1385_MONOMER_4983 or MetaCyc_GHSL_1385_MONOMER_4984 or MetaCyc_GHSL_1385_MONOMER_4985 or MetaCyc_GHSL_1385_MONOMER_4986 or MetaCyc_GHSL_1385_MONOMER_4987 or MetaCyc_GHSL_1385_MONOMER_4988 or MetaCyc_GHSL_1385_MONOMER_4989 or MetaCyc_GHSL_1385_MONOMER_4990 or MetaCyc_GHSL_1385_MONOMER_4991 or MetaCyc_GHSL_1385_MONOMER_4992 or MetaCyc_GHSL_1385_MONOMER_4993 or MetaCyc_GHSL_1385_MONOMER_4994 or MetaCyc_GHSL_1385_MONOMER_4995 or MetaCyc_GHSL_1385_MONOMER_4996 or MetaCyc_GHSL_1385_MONOMER_4997 or MetaCyc_GHSL_1385_MONOMER_4998 or MetaCyc_GHSL_1385_MONOMER_4999 or MetaCyc_GHSL_1385_MONOMER_5000 or MetaCyc_GHSL_1385_MONOMER_5001 or MetaCyc_GHSL_1385_MONOMER_5002 or MetaCyc_GHSL_1385_MONOMER_5003 or MetaCyc_GHSL_1385_MONOMER_5004 or MetaCyc_GHSL_1385_MONOMER_5005 or MetaCyc_GHSL_1385_MONOMER_5006 or MetaCyc_GHSL_1385_MONOMER_5007 or MetaCyc_GHSL_1385_MONOMER_5008 or MetaCyc_GHSL_1385_MONOMER_5009 or MetaCyc_GHSL_1385_MONOMER_5010 or MetaCyc_GHSL_1385_MONOMER_5011 or MetaCyc_GHSL_1385_MONOMER_5012 or MetaCyc_GHSL_1385_MONOMER_5013 or MetaCyc_GHSL_1385_MONOMER_5014 or MetaCyc_GHSL_1385_MONOMER_5015 or MetaCyc_GHSL_1385_MONOMER_5016 or MetaCyc_GHSL_1385_MONOMER_5017 or MetaCyc_GHSL_1385_MONOMER_5018 or MetaCyc_GHSL_1385_MONOMER_5019 or MetaCyc_GHSL_1385_MONOMER_5020 or MetaCyc_GHSL_1385_MONOMER_5021 or MetaCyc_GHSL_1385_MONOMER_5022 or MetaCyc_GHSL_1385_MONOMER_5023 or MetaCyc_GHSL_1385_MONOMER_5024 or MetaCyc_GHSL_1385_MONOMER_5025 or MetaCyc_GHSL_1385_MONOMER_5026 or MetaCyc_GHSL_1385_MONOMER_5027 or MetaCyc_GHSL_1385_MONOMER_5028 or MetaCyc_GHSL_1385_MONOMER_5029 or MetaCyc_GHSL_1385_MONOMER_5030 or MetaCyc_GHSL_1385_MONOMER_5031 or MetaCyc_GHSL_1385_MONOMER_5032 or MetaCyc_GHSL_1385_MONOMER_5033 or MetaCyc_GHSL_1385_MONOMER_5034 or MetaCyc_GHSL_1385_MONOMER_5035 or MetaCyc_GHSL_1385_MONOMER_5036 or MetaCyc_GHSL_1385_MONOMER_5037 or MetaCyc_GHSL_1385_MONOMER_5038 or MetaCyc_GHSL_1385_MONOMER_5039 or MetaCyc_GHSL_1385_MONOMER_5040 or MetaCyc_GHSL_1385_MONOMER_5041 or MetaCyc_GHSL_1385_MONOMER_5042 or MetaCyc_GHSL_1385_MONOMER_5043 or MetaCyc_GHSL_1385_MONOMER_5044 or MetaCyc_GHSL_1385_MONOMER_5045 or MetaCyc_GHSL_1385_MONOMER_5046 or MetaCyc_GHSL_1385_MONOMER_5047 or MetaCyc_GHSL_1385_MONOMER_5048 or MetaCyc_GHSL_1385_MONOMER_5049 or MetaCyc_GHSL_1385_MONOMER_5050 or MetaCyc_GHSL_1385_MONOMER_5051 or MetaCyc_GHSL_1385_MONOMER_5052 or MetaCyc_GHSL_1385_MONOMER_5053 or MetaCyc_GHSL_1385_MONOMER_5054 or MetaCyc_GHSL_1385_MONOMER_5055 or MetaCyc_GHSL_1385_MONOMER_5056 or MetaCyc_GHSL_1385_MONOMER_5057 or MetaCyc_GHSL_1385_MONOMER_5058 or MetaCyc_GHSL_1385_MONOMER_5059 or MetaCyc_GHSL_1385_MONOMER_5060 or MetaCyc_GHSL_1385_MONOMER_5061 or MetaCyc_GHSL_1385_MONOMER_5062 or MetaCyc_GHSL_1385_MONOMER_5063 or MetaCyc_GHSL_1385_MONOMER_5064 or MetaCyc_GHSL_1385_MONOMER_5065 or MetaCyc_GHSL_1385_MONOMER_5066 or MetaCyc_GHSL_1385_MONOMER_5067 or MetaCyc_GHSL_1385_MONOMER_5068 or MetaCyc_GHSL_1385_MONOMER_5069 or MetaCyc_GHSL_1385_MONOMER_5070 or MetaCyc_GHSL_1385_MONOMER_5071 or MetaCyc_GHSL_1385_MONOMER_5072 or MetaCyc_GHSL_1385_MONOMER_5073 or MetaCyc_GHSL_1385_MONOMER_5074 or MetaCyc_GHSL_1385_MONOMER_5075 or MetaCyc_GHSL_1385_MONOMER_5076 or MetaCyc_GHSL_1385_MONOMER_5077 or MetaCyc_GHSL_1385_MONOMER_5078 or MetaCyc_GHSL_1385_MONOMER_5079 or MetaCyc_GHSL_1385_MONOMER_5080 or MetaCyc_GHSL_1385_MONOMER_5081 or MetaCyc_GHSL_1385_MONOMER_5082 or MetaCyc_GHSL_1385_MONOMER_5083 or MetaCyc_GHSL_1385_MONOMER_5084 or MetaCyc_GHSL_1385_MONOMER_5085 or MetaCyc_GHSL_1385_MONOMER_5086 or MetaCyc_GHSL_1385_MONOMER_5087 or MetaCyc_GHSL_1385_MONOMER_5088 or MetaCyc_GHSL_1385_MONOMER_5089 or MetaCyc_GHSL_1385_MONOMER_5090 or MetaCyc_GHSL_1385_MONOMER_5091 or MetaCyc_GHSL_1385_MONOMER_5092 or MetaCyc_GHSL_1385_MONOMER_5093 or MetaCyc_GHSL_1385_MONOMER_5094 or MetaCyc_GHSL_1385_MONOMER_5095 or MetaCyc_GHSL_1385_MONOMER_5096 or MetaCyc_GHSL_1385_MONOMER_5097 or MetaCyc_GHSL_1385_MONOMER_5098 or MetaCyc_GHSL_1385_MONOMER_5099 or MetaCyc_GHSL_1385_MONOMER_5100 or MetaCyc_GHSL_1385_MONOMER_5101 or MetaCyc_GHSL_1385_MONOMER_5102 or MetaCyc_GHSL_1385_MONOMER_5103 or MetaCyc_GHSL_1385_MONOMER_5104 or MetaCyc_GHSL_1385_MONOMER_5105 or MetaCyc_GHSL_1385_MONOMER_5106 or MetaCyc_GHSL_1385_MONOMER_5107 or MetaCyc_GHSL_1385_MONOMER_5108 or MetaCyc_GHSL_1385_MONOMER_5109 or MetaCyc_GHSL_1385_MONOMER_5110 or MetaCyc_GHSL_1385_MONOMER_5111 or MetaCyc_GHSL_1385_MONOMER_5112 or MetaCyc_GHSL_1385_MONOMER_5113 or MetaCyc_GHSL_1385_MONOMER_5114 or MetaCyc_GHSL_1385_MONOMER_5115 or MetaCyc_GHSL_1385_MONOMER_5116 or MetaCyc_GHSL_1385_MONOMER_5117 or MetaCyc_GHSL_1385_MONOMER_5118 or MetaCyc_GHSL_1385_MONOMER_5119 or MetaCyc_GHSL_1385_MONOMER_5120 or MetaCyc_GHSL_1385_MONOMER_5121 or MetaCyc_GHSL_1385_MONOMER_5122 or MetaCyc_GHSL_1385_MONOMER_5123 or MetaCyc_GHSL_1385_MONOMER_5124 or MetaCyc_GHSL_1385_MONOMER_5125 or MetaCyc_GHSL_1385_MONOMER_5126 or MetaCyc_GHSL_1385_MONOMER_5127 or MetaCyc_GHSL_1385_MONOMER_5128 or MetaCyc_GHSL_1385_MONOMER_5129 or MetaCyc_GHSL_1385_MONOMER_5130 or MetaCyc_GHSL_1385_MONOMER_5131 or MetaCyc_GHSL_1385_MONOMER_5132 or MetaCyc_GHSL_1385_MONOMER_5133 or MetaCyc_GHSL_1385_MONOMER_5134 or MetaCyc_GHSL_1385_MONOMER_5135 or MetaCyc_GHSL_1385_MONOMER_5136 or MetaCyc_GHSL_1385_MONOMER_5137 or MetaCyc_GHSL_1385_MONOMER_5138 or MetaCyc_GHSL_1385_MONOMER_5139 or MetaCyc_GHSL_1385_MONOMER_5140 or MetaCyc_GHSL_1385_MONOMER_5141 or MetaCyc_GHSL_1385_MONOMER_5142 or MetaCyc_GHSL_1385_MONOMER_5143 or MetaCyc_GHSL_1385_MONOMER_5144 or MetaCyc_GHSL_1385_MONOMER_5145 or MetaCyc_GHSL_1385_MONOMER_5146 or MetaCyc_GHSL_1385_MONOMER_5147 or MetaCyc_GHSL_1385_MONOMER_5148 or MetaCyc_GHSL_1385_MONOMER_5149 or MetaCyc_GHSL_1385_MONOMER_5150 or MetaCyc_GHSL_1385_MONOMER_5151 or MetaCyc_GHSL_1385_MONOMER_5152 or MetaCyc_GHSL_1385_MONOMER_5153 or MetaCyc_GHSL_1385_MONOMER_5154 or MetaCyc_GHSL_1385_MONOMER_5155 or MetaCyc_GHSL_1385_MONOMER_5156 or MetaCyc_GHSL_1385_MONOMER_5157 or MetaCyc_GHSL_1385_MONOMER_5158 or MetaCyc_GHSL_1385_MONOMER_5159 or MetaCyc_GHSL_1385_MONOMER_5160 or MetaCyc_GHSL_1385_MONOMER_5161 or MetaCyc_GHSL_1385_MONOMER_5162 or MetaCyc_GHSL_1385_MONOMER_5163 or MetaCyc_GHSL_1385_MONOMER_5164 or MetaCyc_GHSL_1385_MONOMER_5165 or MetaCyc_GHSL_1385_MONOMER_5166 or MetaCyc_GHSL_1385_MONOMER_5167 or MetaCyc_GHSL_1385_MONOMER_5168 or MetaCyc_GHSL_1385_MONOMER_5169 or MetaCyc_GHSL_1385_MONOMER_5170 or MetaCyc_GHSL_1385_MONOMER_5171 or MetaCyc_GHSL_1385_MONOMER_5172 or MetaCyc_GHSL_1385_MONOMER_5173 or MetaCyc_GHSL_1385_MONOMER_5174 or MetaCyc_GHSL_1385_MONOMER_5175 or MetaCyc_GHSL_1385_MONOMER_5176 or MetaCyc_GHSL_1385_MONOMER_5177 or MetaCyc_GHSL_1385_MONOMER_5178 or MetaCyc_GHSL_1385_MONOMER_5179 or MetaCyc_GHSL_1385_MONOMER_5180 or MetaCyc_GHSL_1385_MONOMER_5181 or MetaCyc_GHSL_1385_MONOMER_5182 or MetaCyc_GHSL_1385_MONOMER_5183 or MetaCyc_GHSL_1385_MONOMER_5184 or MetaCyc_GHSL_1385_MONOMER_5185 or MetaCyc_GHSL_1385_MONOMER_5186 or MetaCyc_GHSL_1385_MONOMER_5187 or MetaCyc_GHSL_1385_MONOMER_5188 or MetaCyc_GHSL_1385_MONOMER_5189 or MetaCyc_GHSL_1385_MONOMER_5190 or MetaCyc_GHSL_1385_MONOMER_5191 or MetaCyc_GHSL_1385_MONOMER_5192 or MetaCyc_GHSL_1385_MONOMER_5193 or MetaCyc_GHSL_1385_MONOMER_5194 or MetaCyc_GHSL_1385_MONOMER_5195 or MetaCyc_GHSL_1385_MONOMER_5196 or MetaCyc_GHSL_1385_MONOMER_5197 or MetaCyc_GHSL_1385_MONOMER_5198 or MetaCyc_GHSL_1385_MONOMER_5199 or MetaCyc_GHSL_1385_MONOMER_5200 or MetaCyc_GHSL_1385_MONOMER_5201 or MetaCyc_GHSL_1385_MONOMER_5202 or MetaCyc_GHSL_1385_MONOMER_5203 or MetaCyc_GHSL_1385_MONOMER_5204 or MetaCyc_GHSL_1385_MONOMER_5205 or MetaCyc_GHSL_1385_MONOMER_5206 or MetaCyc_GHSL_1385_MONOMER_5207 or MetaCyc_GHSL_1385_MONOMER_5208 or MetaCyc_GHSL_1385_MONOMER_5209 or MetaCyc_GHSL_1385_MONOMER_5210 or MetaCyc_GHSL_1385_MONOMER_5211 or MetaCyc_GHSL_1385_MONOMER_5212 or MetaCyc_GHSL_1385_MONOMER_5213 or MetaCyc_GHSL_1385_MONOMER_5214 or MetaCyc_GHSL_1385_MONOMER_5215 or MetaCyc_GHSL_1385_MONOMER_5216 or MetaCyc_GHSL_1385_MONOMER_5217 or MetaCyc_GHSL_1385_MONOMER_5218 or MetaCyc_GHSL_1385_MONOMER_5219 or MetaCyc_GHSL_1385_MONOMER_5220 or MetaCyc_GHSL_1385_MONOMER_5221 or MetaCyc_GHSL_1385_MONOMER_5222 or MetaCyc_GHSL_1385_MONOMER_5223 or MetaCyc_GHSL_1385_MONOMER_5224 or MetaCyc_GHSL_1385_MONOMER_5225 or MetaCyc_GHSL_1385_MONOMER_5226 or MetaCyc_GHSL_1385_MONOMER_5227 or MetaCyc_GHSL_1385_MONOMER_5228 or MetaCyc_GHSL_1385_MONOMER_5229 or MetaCyc_GHSL_1385_MONOMER_5230 or MetaCyc_GHSL_1385_MONOMER_5231 or MetaCyc_GHSL_1385_MONOMER_5232 or MetaCyc_GHSL_1385_MONOMER_5233 or MetaCyc_GHSL_1385_MONOMER_5234 or MetaCyc_GHSL_1385_MONOMER_5235 or MetaCyc_GHSL_1385_MONOMER_5236 or MetaCyc_GHSL_1385_MONOMER_5237 or MetaCyc_GHSL_1385_MONOMER_5238 or MetaCyc_GHSL_1385_MONOMER_5239 or MetaCyc_GHSL_1385_MONOMER_5240 or MetaCyc_GHSL_1385_MONOMER_5241 or MetaCyc_GHSL_1385_MONOMER_5242 or MetaCyc_GHSL_1385_MONOMER_5243 or MetaCyc_GHSL_1385_MONOMER_5244 or MetaCyc_GHSL_1385_MONOMER_5245 or MetaCyc_GHSL_1385_MONOMER_5246 or MetaCyc_GHSL_1385_MONOMER_5247 or MetaCyc_GHSL_1385_MONOMER_5248 or MetaCyc_GHSL_1385_MONOMER_5249 or MetaCyc_GHSL_1385_MONOMER_5250 or MetaCyc_GHSL_1385_MONOMER_5251 or MetaCyc_GHSL_1385_MONOMER_5252 or MetaCyc_GHSL_1385_MONOMER_5253 or MetaCyc_GHSL_1385_MONOMER_5254 or MetaCyc_GHSL_1385_MONOMER_5255 or MetaCyc_GHSL_1385_MONOMER_5256 or MetaCyc_GHSL_1385_MONOMER_5257 or MetaCyc_GHSL_1385_MONOMER_5258 or MetaCyc_GHSL_1385_MONOMER_5259 or MetaCyc_GHSL_1385_MONOMER_5260 or MetaCyc_GHSL_1385_MONOMER_5261 or MetaCyc_GHSL_1385_MONOMER_5262 or MetaCyc_GHSL_1385_MONOMER_5263 or MetaCyc_GHSL_1385_MONOMER_5264 or MetaCyc_GHSL_1385_MONOMER_5265 or MetaCyc_GHSL_1385_MONOMER_5266 or MetaCyc_GHSL_1385_MONOMER_5267 or MetaCyc_GHSL_1385_MONOMER_5268 or MetaCyc_GHSL_1385_MONOMER_5269 or MetaCyc_GHSL_1385_MONOMER_5270 or MetaCyc_GHSL_1385_MONOMER_5271 or MetaCyc_GHSL_1385_MONOMER_5272 or MetaCyc_GHSL_1385_MONOMER_5273 or MetaCyc_GHSL_1385_MONOMER_5274 or MetaCyc_GHSL_1385_MONOMER_5275 or MetaCyc_GHSL_1385_MONOMER_5276 or MetaCyc_GHSL_1385_MONOMER_5277 or MetaCyc_GHSL_1385_MONOMER_5278 or MetaCyc_GHSL_1385_MONOMER_5279 or MetaCyc_GHSL_1385_MONOMER_5280 or MetaCyc_GHSL_1385_MONOMER_5281 or MetaCyc_GHSL_1385_MONOMER_5282 or MetaCyc_GHSL_1385_MONOMER_5283 or MetaCyc_GHSL_1385_MONOMER_5284 or MetaCyc_GHSL_1385_MONOMER_5285 or MetaCyc_GHSL_1385_MONOMER_5286 or MetaCyc_GHSL_1385_MONOMER_5287 or MetaCyc_GHSL_1385_MONOMER_5288 or MetaCyc_GHSL_1385_MONOMER_5289 or MetaCyc_GHSL_1385_MONOMER_5290 or MetaCyc_GHSL_1385_MONOMER_5291 or MetaCyc_GHSL_1385_MONOMER_5292 or MetaCyc_GHSL_1385_MONOMER_5293 or MetaCyc_GHSL_1385_MONOMER_5294 or MetaCyc_GHSL_1385_MONOMER_5295 or MetaCyc_GHSL_1385_MONOMER_5296 or MetaCyc_GHSL_1385_MONOMER_5297 or MetaCyc_GHSL_1385_MONOMER_5298 or MetaCyc_GHSL_1385_MONOMER_5299 or MetaCyc_GHSL_1385_MONOMER_5300 or MetaCyc_GHSL_1385_MONOMER_5301 or MetaCyc_GHSL_1385_MONOMER_5302 or MetaCyc_GHSL_1385_MONOMER_5303 or MetaCyc_GHSL_1385_MONOMER_5304 or MetaCyc_GHSL_1385_MONOMER_5305 or MetaCyc_GHSL_1385_MONOMER_5306 or MetaCyc_GHSL_1385_MONOMER_5307 or MetaCyc_GHSL_1385_MONOMER_5308 or MetaCyc_GHSL_1385_MONOMER_5309 or MetaCyc_GHSL_1385_MONOMER_5310 or MetaCyc_GHSL_1385_MONOMER_5311 or MetaCyc_GHSL_1385_MONOMER_5312 or MetaCyc_GHSL_1385_MONOMER_5313 or MetaCyc_GHSL_1385_MONOMER_5314 or MetaCyc_GHSL_1385_MONOMER_5315 or MetaCyc_GHSL_1385_MONOMER_5316 or MetaCyc_GHSL_1385_MONOMER_5317 or MetaCyc_GHSL_1385_MONOMER_5318 or MetaCyc_GHSL_1385_MONOMER_5319 or MetaCyc_GHSL_1385_MONOMER_5320 or MetaCyc_GHSL_1385_MONOMER_5321 or MetaCyc_GHSL_1385_MONOMER_5322 or MetaCyc_GHSL_1385_MONOMER_5323 or MetaCyc_GHSL_1385_MONOMER_5324 or MetaCyc_GHSL_1385_MONOMER_5325 or MetaCyc_GHSL_1385_MONOMER_5326 or MetaCyc_GHSL_1385_MONOMER_5327 or MetaCyc_GHSL_1385_MONOMER_5328 or MetaCyc_GHSL_1385_MONOMER_5329 or MetaCyc_GHSL_1385_MONOMER_5330 or MetaCyc_GHSL_1385_MONOMER_5331 or MetaCyc_GHSL_1385_MONOMER_5332 or MetaCyc_GHSL_1385_MONOMER_5333 or MetaCyc_GHSL_1385_MONOMER_5334 or MetaCyc_GHSL_1385_MONOMER_5335 or MetaCyc_GHSL_1385_MONOMER_5336 or MetaCyc_GHSL_1385_MONOMER_5337 or MetaCyc_GHSL_1385_MONOMER_5338 or MetaCyc_GHSL_1385_MONOMER_5339 or MetaCyc_GHSL_1385_MONOMER_5340 or MetaCyc_GHSL_1385_MONOMER_5341 or MetaCyc_GHSL_1385_MONOMER_5342 or MetaCyc_GHSL_1385_MONOMER_5343 or MetaCyc_GHSL_1385_MONOMER_5344 or MetaCyc_GHSL_1385_MONOMER_5345 or MetaCyc_GHSL_1385_MONOMER_5346 or MetaCyc_GHSL_1385_MONOMER_5347 or MetaCyc_GHSL_1385_MONOMER_5348 or MetaCyc_GHSL_1385_MONOMER_5349 or MetaCyc_GHSL_1385_MONOMER_5350 or MetaCyc_GHSL_1385_MONOMER_5351 or MetaCyc_GHSL_1385_MONOMER_5352 or MetaCyc_GHSL_1385_MONOMER_5353 or MetaCyc_GHSL_1385_MONOMER_5354 or MetaCyc_GHSL_1385_MONOMER_5355 or MetaCyc_GHSL_1385_MONOMER_5356 or MetaCyc_GHSL_1385_MONOMER_5357 or MetaCyc_GHSL_1385_MONOMER_5358 or MetaCyc_GHSL_1385_MONOMER_5359 or MetaCyc_GHSL_1385_MONOMER_5360 or MetaCyc_GHSL_1385_MONOMER_5361 or MetaCyc_GHSL_1385_MONOMER_5362 or MetaCyc_GHSL_1385_MONOMER_5363 or MetaCyc_GHSL_1385_MONOMER_5364 or MetaCyc_GHSL_1385_MONOMER_5365 or MetaCyc_GHSL_1385_MONOMER_5366 or MetaCyc_GHSL_1385_MONOMER_5367 or MetaCyc_GHSL_1385_MONOMER_5368 or MetaCyc_GHSL_1385_MONOMER_5369 or MetaCyc_GHSL_1385_MONOMER_5370 or MetaCyc_GHSL_1385_MONOMER_5371 or MetaCyc_GHSL_1385_MONOMER_5372 or MetaCyc_GHSL_1385_MONOMER_5373 or MetaCyc_GHSL_1385_MONOMER_5374 or MetaCyc_GHSL_1385_MONOMER_5375 or MetaCyc_GHSL_1385_MONOMER_5376 or MetaCyc_GHSL_1385_MONOMER_5377 or MetaCyc_GHSL_1385_MONOMER_5378 or MetaCyc_GHSL_1385_MONOMER_5379 or MetaCyc_GHSL_1385_MONOMER_5380 or MetaCyc_GHSL_1385_MONOMER_5381 or MetaCyc_GHSL_1385_MONOMER_5382 or MetaCyc_GHSL_1385_MONOMER_5383 or MetaCyc_GHSL_1385_MONOMER_5384 or MetaCyc_GHSL_1385_MONOMER_5385 or MetaCyc_GHSL_1385_MONOMER_5386 or MetaCyc_GHSL_1385_MONOMER_5387 or MetaCyc_GHSL_1385_MONOMER_5388 or MetaCyc_GHSL_1385_MONOMER_5389 or MetaCyc_GHSL_1385_MONOMER_5390 or MetaCyc_GHSL_1385_MONOMER_5391 or MetaCyc_GHSL_1385_MONOMER_5392 or MetaCyc_GHSL_1385_MONOMER_5393 or MetaCyc_GHSL_1385_MONOMER_5394 or MetaCyc_GHSL_1385_MONOMER_5395 or MetaCyc_GHSL_1385_MONOMER_5396 or MetaCyc_GHSL_1385_MONOMER_5397 or MetaCyc_GHSL_1385_MONOMER_5398 or MetaCyc_GHSL_1385_MONOMER_5399 or MetaCyc_GHSL_1385_MONOMER_5400 or MetaCyc_GHSL_1385_MONOMER_5401 or MetaCyc_GHSL_1385_MONOMER_5402